Rhodosporidium toruloides-GEM_v1.3.0 (ranaabarghout/kinGEMs): Reactions with no subsystem (part 3 of 5)
Organism: Rhodotorula toruloides NP11
971 reactions and 253 genes.

reaction | equation | compartment | EC | gene rule | PMID
t_0524: PI synthase (1-16:0, 2-18:3), endoplasmic reticulum membrane | CDP-diacylglycerol (1-16:0, 2-18:3) + myo-inositol → 1-phosphatidyl-1D-myo-inositol (1-16:0, 2-18:3) + H+ + CMP | endoplasmic reticulum membrane | - | RHTO_02741 | -
t_0548: PS synthase (1-16:0, 2-18:3), endoplasmic reticulum membrane | CDP-diacylglycerol (1-16:0, 2-18:3) + L-serine → phosphatidyl-L-serine (1-16:0, 2-18:3) + H+ + CMP | endoplasmic reticulum membrane | - | RHTO_00574 | -
t_0099_reverse | CDP-diacylglycerol (1-16:0, 2-18:3) + diphosphate → phosphatidate (1-16:0, 2-18:3) + H+ + CTP | endoplasmic reticulum membrane | - | RHTO_01718 | -
t_0302: PA phosphatase (1-16:0, 2-18:3), endoplasmic reticulum membrane | phosphatidate (1-16:0, 2-18:3) + H2O → diglyceride (1-16:0, 2-18:3) + phosphate | endoplasmic reticulum membrane | - | RHTO_04894 | -
t_0187: diacylglycerol acyltransferase (1-16:0, 2-18:3, 3-16:0), endoplasmic reticulum membrane | diglyceride (1-16:0, 2-18:3) + palmitoyl-CoA → triglyceride (1-16:0, 2-18:3, 3-16:0) + CoA | endoplasmic reticulum membrane | - | RHTO_00726 or RHTO_01962 | -
t_0188: diacylglycerol acyltransferase (1-16:0, 2-18:3, 3-18:0), endoplasmic reticulum membrane | diglyceride (1-16:0, 2-18:3) + stearoyl-CoA → triglyceride (1-16:0, 2-18:3, 3-18:0) + CoA | endoplasmic reticulum membrane | - | RHTO_00726 or RHTO_01962 | -
t_0189: diacylglycerol acyltransferase (1-16:0, 2-18:3, 3-18:1), endoplasmic reticulum membrane | diglyceride (1-16:0, 2-18:3) + oleoyl-CoA → triglyceride (1-16:0, 2-18:3, 3-18:1) + CoA | endoplasmic reticulum membrane | - | RHTO_00726 or RHTO_01962 | -
t_0221: ethanolaminephosphotransferase (1-16:0, 2-18:3), endoplasmic reticulum membrane | diglyceride (1-16:0, 2-18:3) + CDP-ethanolamine → phosphatidylethanolamine (1-16:0, 2-18:3) + H+ + CMP | endoplasmic reticulum membrane | - | RHTO_06571 | -
t_0353: PE (1-16:0, 2-18:3) diacylglycerol (1-16:0, 2-18:3) acyltransferase, endoplasmic reticulum membrane | diglyceride (1-16:0, 2-18:3) + phosphatidylethanolamine (1-16:0, 2-18:3) → triglyceride (1-16:0, 2-18:3, 3-18:3) + 1-acylglycerophosphoethanolamine (16:0) | endoplasmic reticulum membrane | - | RHTO_01945 | -
t_0323_reverse | triglyceride (1-16:0, 2-18:3, 3-18:3) + 1-acylglycerophosphocholine (18:0) → diglyceride (1-16:0, 2-18:3) + phosphatidylcholine (1-18:0, 2-18:3) | endoplasmic reticulum membrane | - | RHTO_01945 | -
t_0323: PC (1-18:0, 2-18:3) diacylglycerol (1-16:0, 2-18:3) acyltransferase, endoplasmic reticulum membrane | diglyceride (1-16:0, 2-18:3) + phosphatidylcholine (1-18:0, 2-18:3) → triglyceride (1-16:0, 2-18:3, 3-18:3) + 1-acylglycerophosphocholine (18:0) | endoplasmic reticulum membrane | - | RHTO_01945 | -
t_0353_reverse | triglyceride (1-16:0, 2-18:3, 3-18:3) + 1-acylglycerophosphoethanolamine (16:0) → diglyceride (1-16:0, 2-18:3) + phosphatidylethanolamine (1-16:0, 2-18:3) | endoplasmic reticulum membrane | - | RHTO_01945 | -
t_0359: PE (1-18:0, 2-18:3) diacylglycerol (1-16:0, 2-18:3) acyltransferase, endoplasmic reticulum membrane | diglyceride (1-16:0, 2-18:3) + phosphatidylethanolamine (1-18:0, 2-18:3) → triglyceride (1-16:0, 2-18:3, 3-18:3) + 1-acylglycerophosphoethanolamine (18:0) | endoplasmic reticulum membrane | - | RHTO_01945 | -
t_0360_reverse | triglyceride (1-18:0, 2-18:1, 3-18:1) + 1-acylglycerophosphoethanolamine (18:0) → diglyceride (1-18:0, 2-18:1) + phosphatidylethanolamine (1-18:0, 2-18:1) | endoplasmic reticulum membrane | - | RHTO_01945 | -
t_0112: cholinephosphotransferase (1-18:0, 2-18:1), endoplasmic reticulum membrane | diglyceride (1-18:0, 2-18:1) + CDP-choline → H+ + CMP + phosphatidylcholine (1-18:0, 2-18:1) | endoplasmic reticulum membrane | - | RHTO_00276 | -
t_0324: PC (1-18:0, 2-18:1) diacylglycerol (1-18:0, 2-18:1) acyltransferase, endoplasmic reticulum membrane | diglyceride (1-18:0, 2-18:1) + phosphatidylcholine (1-18:0, 2-18:1) → triglyceride (1-18:0, 2-18:1, 3-18:1) + 1-acylglycerophosphocholine (18:0) | endoplasmic reticulum membrane | - | RHTO_01945 | -
t_0324_reverse | triglyceride (1-18:0, 2-18:1, 3-18:1) + 1-acylglycerophosphocholine (18:0) → diglyceride (1-18:0, 2-18:1) + phosphatidylcholine (1-18:0, 2-18:1) | endoplasmic reticulum membrane | - | RHTO_01945 | -
t_0166: DAG kinase (1-18:0, 2-18:1), endoplasmic reticulum membrane | diglyceride (1-18:0, 2-18:1) + CTP → H+ + phosphatidate (1-18:0, 2-18:1) + CDP | endoplasmic reticulum membrane | - | RHTO_06970 | -
t_0100: CDP-diacylglycerol synthase (1-18:0, 2-18:1), endoplasmic reticulum membrane | H+ + phosphatidate (1-18:0, 2-18:1) + CTP → diphosphate + CDP-diacylglycerol (1-18:0, 2-18:1) | endoplasmic reticulum membrane | - | RHTO_01718 | -
t_0525: PI synthase (1-18:0, 2-18:1), endoplasmic reticulum membrane | CDP-diacylglycerol (1-18:0, 2-18:1) + myo-inositol → H+ + CMP + 1-phosphatidyl-1D-myo-inositol (1-18:0, 2-18:1) | endoplasmic reticulum membrane | - | RHTO_02741 | -
t_0549: PS synthase (1-18:0, 2-18:1), endoplasmic reticulum membrane | CDP-diacylglycerol (1-18:0, 2-18:1) + L-serine → H+ + CMP + phosphatidyl-L-serine (1-18:0, 2-18:1) | endoplasmic reticulum membrane | - | RHTO_00574 | -
t_0100_reverse | diphosphate + CDP-diacylglycerol (1-18:0, 2-18:1) → H+ + phosphatidate (1-18:0, 2-18:1) + CTP | endoplasmic reticulum membrane | - | RHTO_01718 | -
t_0303: PA phosphatase (1-18:0, 2-18:1), endoplasmic reticulum membrane | H2O + phosphatidate (1-18:0, 2-18:1) → phosphate + diglyceride (1-18:0, 2-18:1) | endoplasmic reticulum membrane | - | RHTO_04894 | -
t_0190: diacylglycerol acyltransferase (1-18:0, 2-18:1, 3-16:0), endoplasmic reticulum membrane | palmitoyl-CoA + diglyceride (1-18:0, 2-18:1) → CoA + triglyceride (1-18:0, 2-18:1, 3-16:0) | endoplasmic reticulum membrane | - | RHTO_00726 or RHTO_01962 | -
t_0191: diacylglycerol acyltransferase (1-18:0, 2-18:1, 3-18:0), endoplasmic reticulum membrane | stearoyl-CoA + diglyceride (1-18:0, 2-18:1) → CoA + triglyceride (1-18:0, 2-18:1, 3-18:0) | endoplasmic reticulum membrane | - | RHTO_00726 or RHTO_01962 | -
t_0192: diacylglycerol acyltransferase (1-18:0, 2-18:1, 3-18:1), endoplasmic reticulum membrane | oleoyl-CoA + diglyceride (1-18:0, 2-18:1) → CoA + triglyceride (1-18:0, 2-18:1, 3-18:1) | endoplasmic reticulum membrane | - | RHTO_00726 or RHTO_01962 | -
t_0222: ethanolaminephosphotransferase (1-18:0, 2-18:1), endoplasmic reticulum membrane | diglyceride (1-18:0, 2-18:1) + CDP-ethanolamine → H+ + CMP + phosphatidylethanolamine (1-18:0, 2-18:1) | endoplasmic reticulum membrane | - | RHTO_06571 | -
t_0354: PE (1-18:0, 2-18:1) diacylglycerol (1-16:0, 2-18:1) acyltransferase, endoplasmic reticulum membrane | diglyceride (1-16:0, 2-18:1) + phosphatidylethanolamine (1-18:0, 2-18:1) → triglyceride (1-16:0, 2-18:1, 3-18:1) + 1-acylglycerophosphoethanolamine (18:0) | endoplasmic reticulum membrane | - | RHTO_01945 | -
t_0361_reverse | triglyceride (1-18:0, 2-18:1, 3-18:2) + 1-acylglycerophosphoethanolamine (18:0) → phosphatidylethanolamine (1-18:0, 2-18:2) + diglyceride (1-18:0, 2-18:1) | endoplasmic reticulum membrane | - | RHTO_01945 | -
t_0361: PE (1-18:0, 2-18:2) diacylglycerol (1-18:0, 2-18:1) acyltransferase, endoplasmic reticulum membrane | phosphatidylethanolamine (1-18:0, 2-18:2) + diglyceride (1-18:0, 2-18:1) → triglyceride (1-18:0, 2-18:1, 3-18:2) + 1-acylglycerophosphoethanolamine (18:0) | endoplasmic reticulum membrane | - | RHTO_01945 | -
t_0325_reverse | triglyceride (1-18:0, 2-18:1, 3-18:2) + 1-acylglycerophosphocholine (18:0) → phosphatidylcholine (1-18:0, 2-18:2) + diglyceride (1-18:0, 2-18:1) | endoplasmic reticulum membrane | - | RHTO_01945 | -
t_0325: PC (1-18:0, 2-18:2) diacylglycerol (1-18:0, 2-18:1) acyltransferase, endoplasmic reticulum membrane | phosphatidylcholine (1-18:0, 2-18:2) + diglyceride (1-18:0, 2-18:1) → triglyceride (1-18:0, 2-18:1, 3-18:2) + 1-acylglycerophosphocholine (18:0) | endoplasmic reticulum membrane | - | RHTO_01945 | -
t_0326_reverse | triglyceride (1-18:0, 2-18:1, 3-18:3) + 1-acylglycerophosphocholine (18:0) → phosphatidylcholine (1-18:0, 2-18:3) + diglyceride (1-18:0, 2-18:1) | endoplasmic reticulum membrane | - | RHTO_01945 | -
t_0326: PC (1-18:0, 2-18:3) diacylglycerol (1-18:0, 2-18:1) acyltransferase, endoplasmic reticulum membrane | phosphatidylcholine (1-18:0, 2-18:3) + diglyceride (1-18:0, 2-18:1) → triglyceride (1-18:0, 2-18:1, 3-18:3) + 1-acylglycerophosphocholine (18:0) | endoplasmic reticulum membrane | - | RHTO_01945 | -
t_0362_reverse | triglyceride (1-18:0, 2-18:1, 3-18:3) + 1-acylglycerophosphoethanolamine (18:0) → phosphatidylethanolamine (1-18:0, 2-18:3) + diglyceride (1-18:0, 2-18:1) | endoplasmic reticulum membrane | - | RHTO_01945 | -
t_0362: PE (1-18:0, 2-18:3) diacylglycerol (1-18:0, 2-18:1) acyltransferase, endoplasmic reticulum membrane | phosphatidylethanolamine (1-18:0, 2-18:3) + diglyceride (1-18:0, 2-18:1) → triglyceride (1-18:0, 2-18:1, 3-18:3) + 1-acylglycerophosphoethanolamine (18:0) | endoplasmic reticulum membrane | - | RHTO_01945 | -
t_0363_reverse | triglyceride (1-18:0, 2-18:2, 3-18:2) + 1-acylglycerophosphoethanolamine (18:0) → diglyceride (1-18:0, 2-18:2) + phosphatidylethanolamine (1-18:0, 2-18:2) | endoplasmic reticulum membrane | - | RHTO_01945 | -
t_0113: cholinephosphotransferase (1-18:0, 2-18:2), endoplasmic reticulum membrane | diglyceride (1-18:0, 2-18:2) + CDP-choline → phosphatidylcholine (1-18:0, 2-18:2) + H+ + CMP | endoplasmic reticulum membrane | - | RHTO_00276 | -
t_0327: PC (1-18:0, 2-18:2) diacylglycerol (1-18:0, 2-18:2) acyltransferase, endoplasmic reticulum membrane | diglyceride (1-18:0, 2-18:2) + phosphatidylcholine (1-18:0, 2-18:2) → triglyceride (1-18:0, 2-18:2, 3-18:2) + 1-acylglycerophosphocholine (18:0) | endoplasmic reticulum membrane | - | RHTO_01945 | -
t_0327_reverse | triglyceride (1-18:0, 2-18:2, 3-18:2) + 1-acylglycerophosphocholine (18:0) → diglyceride (1-18:0, 2-18:2) + phosphatidylcholine (1-18:0, 2-18:2) | endoplasmic reticulum membrane | - | RHTO_01945 | -
t_0167: DAG kinase (1-18:0, 2-18:2), endoplasmic reticulum membrane | diglyceride (1-18:0, 2-18:2) + CTP → phosphatidate (1-18:0, 2-18:2) + H+ + CDP | endoplasmic reticulum membrane | - | RHTO_06970 | -
t_0101: CDP-diacylglycerol synthase (1-18:0, 2-18:2), endoplasmic reticulum membrane | phosphatidate (1-18:0, 2-18:2) + H+ + CTP → CDP-diacylglycerol (1-18:0, 2-18:2) + diphosphate | endoplasmic reticulum membrane | - | RHTO_01718 | -
t_0526: PI synthase (1-18:0, 2-18:2), endoplasmic reticulum membrane | CDP-diacylglycerol (1-18:0, 2-18:2) + myo-inositol → 1-phosphatidyl-1D-myo-inositol (1-18:0, 2-18:2) + H+ + CMP | endoplasmic reticulum membrane | - | RHTO_02741 | -
t_0550: PS synthase (1-18:0, 2-18:2), endoplasmic reticulum membrane | CDP-diacylglycerol (1-18:0, 2-18:2) + L-serine → phosphatidyl-L-serine (1-18:0, 2-18:2) + H+ + CMP | endoplasmic reticulum membrane | - | RHTO_00574 | -
t_0101_reverse | CDP-diacylglycerol (1-18:0, 2-18:2) + diphosphate → phosphatidate (1-18:0, 2-18:2) + H+ + CTP | endoplasmic reticulum membrane | - | RHTO_01718 | -
t_0304: PA phosphatase (1-18:0, 2-18:2), endoplasmic reticulum membrane | phosphatidate (1-18:0, 2-18:2) + H2O → diglyceride (1-18:0, 2-18:2) + phosphate | endoplasmic reticulum membrane | - | RHTO_04894 | -
t_0193: diacylglycerol acyltransferase (1-18:0, 2-18:2, 3-16:0), endoplasmic reticulum membrane | diglyceride (1-18:0, 2-18:2) + palmitoyl-CoA → triglyceride (1-18:0, 2-18:2, 3-16:0) + CoA | endoplasmic reticulum membrane | - | RHTO_00726 or RHTO_01962 | -
t_0194: diacylglycerol acyltransferase (1-18:0, 2-18:2, 3-18:0), endoplasmic reticulum membrane | diglyceride (1-18:0, 2-18:2) + stearoyl-CoA → triglyceride (1-18:0, 2-18:2, 3-18:0) + CoA | endoplasmic reticulum membrane | - | RHTO_00726 or RHTO_01962 | -
t_0195: diacylglycerol acyltransferase (1-18:0, 2-18:2, 3-18:1), endoplasmic reticulum membrane | diglyceride (1-18:0, 2-18:2) + oleoyl-CoA → triglyceride (1-18:0, 2-18:2, 3-18:1) + CoA | endoplasmic reticulum membrane | - | RHTO_00726 or RHTO_01962 | -
t_0223: ethanolaminephosphotransferase (1-18:0, 2-18:2), endoplasmic reticulum membrane | diglyceride (1-18:0, 2-18:2) + CDP-ethanolamine → phosphatidylethanolamine (1-18:0, 2-18:2) + H+ + CMP | endoplasmic reticulum membrane | - | RHTO_06571 | -
t_0363: PE (1-18:0, 2-18:2) diacylglycerol (1-18:0, 2-18:2) acyltransferase, endoplasmic reticulum membrane | diglyceride (1-18:0, 2-18:2) + phosphatidylethanolamine (1-18:0, 2-18:2) → triglyceride (1-18:0, 2-18:2, 3-18:2) + 1-acylglycerophosphoethanolamine (18:0) | endoplasmic reticulum membrane | - | RHTO_01945 | -
t_0364_reverse | triglyceride (1-18:0, 2-18:2, 3-18:3) + 1-acylglycerophosphoethanolamine (18:0) → diglyceride (1-18:0, 2-18:2) + phosphatidylethanolamine (1-18:0, 2-18:3) | endoplasmic reticulum membrane | - | RHTO_01945 | -
t_0328: PC (1-18:0, 2-18:3) diacylglycerol (1-18:0, 2-18:2) acyltransferase, endoplasmic reticulum membrane | diglyceride (1-18:0, 2-18:2) + phosphatidylcholine (1-18:0, 2-18:3) → triglyceride (1-18:0, 2-18:2, 3-18:3) + 1-acylglycerophosphocholine (18:0) | endoplasmic reticulum membrane | - | RHTO_01945 | -
t_0328_reverse | triglyceride (1-18:0, 2-18:2, 3-18:3) + 1-acylglycerophosphocholine (18:0) → diglyceride (1-18:0, 2-18:2) + phosphatidylcholine (1-18:0, 2-18:3) | endoplasmic reticulum membrane | - | RHTO_01945 | -
t_0364: PE (1-18:0, 2-18:3) diacylglycerol (1-18:0, 2-18:2) acyltransferase, endoplasmic reticulum membrane | diglyceride (1-18:0, 2-18:2) + phosphatidylethanolamine (1-18:0, 2-18:3) → triglyceride (1-18:0, 2-18:2, 3-18:3) + 1-acylglycerophosphoethanolamine (18:0) | endoplasmic reticulum membrane | - | RHTO_01945 | -
t_0365_reverse | triglyceride (1-18:0, 2-18:3, 3-18:3) + 1-acylglycerophosphoethanolamine (18:0) → diglyceride (1-18:0, 2-18:3) + phosphatidylethanolamine (1-18:0, 2-18:3) | endoplasmic reticulum membrane | - | RHTO_01945 | -
t_0114: cholinephosphotransferase (1-18:0, 2-18:3), endoplasmic reticulum membrane | diglyceride (1-18:0, 2-18:3) + CDP-choline → phosphatidylcholine (1-18:0, 2-18:3) + H+ + CMP | endoplasmic reticulum membrane | - | RHTO_00276 | -
t_0329: PC (1-18:0, 2-18:3) diacylglycerol (1-18:0, 2-18:3) acyltransferase, endoplasmic reticulum membrane | diglyceride (1-18:0, 2-18:3) + phosphatidylcholine (1-18:0, 2-18:3) → triglyceride (1-18:0, 2-18:3, 3-18:3) + 1-acylglycerophosphocholine (18:0) | endoplasmic reticulum membrane | - | RHTO_01945 | -
t_0329_reverse | triglyceride (1-18:0, 2-18:3, 3-18:3) + 1-acylglycerophosphocholine (18:0) → diglyceride (1-18:0, 2-18:3) + phosphatidylcholine (1-18:0, 2-18:3) | endoplasmic reticulum membrane | - | RHTO_01945 | -
t_0168: DAG kinase (1-18:0, 2-18:3), endoplasmic reticulum membrane | diglyceride (1-18:0, 2-18:3) + CTP → phosphatidate (1-18:0, 2-18:3) + H+ + CDP | endoplasmic reticulum membrane | - | RHTO_06970 | -
t_0102: CDP-diacylglycerol synthase (1-18:0, 2-18:3), endoplasmic reticulum membrane | phosphatidate (1-18:0, 2-18:3) + H+ + CTP → CDP-diacylglycerol (1-18:0, 2-18:3) + diphosphate | endoplasmic reticulum membrane | - | RHTO_01718 | -
t_0527: PI synthase (1-18:0, 2-18:3), endoplasmic reticulum membrane | CDP-diacylglycerol (1-18:0, 2-18:3) + myo-inositol → 1-phosphatidyl-1D-myo-inositol (1-18:0, 2-18:3) + H+ + CMP | endoplasmic reticulum membrane | - | RHTO_02741 | -
t_0551: PS synthase (1-18:0, 2-18:3), endoplasmic reticulum membrane | CDP-diacylglycerol (1-18:0, 2-18:3) + L-serine → phosphatidyl-L-serine (1-18:0, 2-18:3) + H+ + CMP | endoplasmic reticulum membrane | - | RHTO_00574 | -
t_0102_reverse | CDP-diacylglycerol (1-18:0, 2-18:3) + diphosphate → phosphatidate (1-18:0, 2-18:3) + H+ + CTP | endoplasmic reticulum membrane | - | RHTO_01718 | -
t_0305: PA phosphatase (1-18:0, 2-18:3), endoplasmic reticulum membrane | phosphatidate (1-18:0, 2-18:3) + H2O → diglyceride (1-18:0, 2-18:3) + phosphate | endoplasmic reticulum membrane | - | RHTO_04894 | -
t_0196: diacylglycerol acyltransferase (1-18:0, 2-18:3, 3-16:0), endoplasmic reticulum membrane | diglyceride (1-18:0, 2-18:3) + palmitoyl-CoA → triglyceride (1-18:0, 2-18:3, 3-16:0) + CoA | endoplasmic reticulum membrane | - | RHTO_00726 or RHTO_01962 | -
t_0197: diacylglycerol acyltransferase (1-18:0, 2-18:3, 3-18:0), endoplasmic reticulum membrane | diglyceride (1-18:0, 2-18:3) + stearoyl-CoA → triglyceride (1-18:0, 2-18:3, 3-18:0) + CoA | endoplasmic reticulum membrane | - | RHTO_00726 or RHTO_01962 | -
t_0198: diacylglycerol acyltransferase (1-18:0, 2-18:3, 3-18:1), endoplasmic reticulum membrane | diglyceride (1-18:0, 2-18:3) + oleoyl-CoA → triglyceride (1-18:0, 2-18:3, 3-18:1) + CoA | endoplasmic reticulum membrane | - | RHTO_00726 or RHTO_01962 | -
t_0224: ethanolaminephosphotransferase (1-18:0, 2-18:3), endoplasmic reticulum membrane | diglyceride (1-18:0, 2-18:3) + CDP-ethanolamine → phosphatidylethanolamine (1-18:0, 2-18:3) + H+ + CMP | endoplasmic reticulum membrane | - | RHTO_06571 | -
t_0365: PE (1-18:0, 2-18:3) diacylglycerol (1-18:0, 2-18:3) acyltransferase, endoplasmic reticulum membrane | diglyceride (1-18:0, 2-18:3) + phosphatidylethanolamine (1-18:0, 2-18:3) → triglyceride (1-18:0, 2-18:3, 3-18:3) + 1-acylglycerophosphoethanolamine (18:0) | endoplasmic reticulum membrane | - | RHTO_01945 | -
t_0371: PE methyltransferase (1-18:0, 2-18:3), endoplasmic reticulum membrane | phosphatidylethanolamine (1-18:0, 2-18:3) + S-adenosyl-L-methionine → phosphatidyl-N-methylethanolamine (1-18:0, 2-18:3) + H+ + S-adenosyl-L-homocysteine | endoplasmic reticulum membrane | - | RHTO_03783 | -
t_0443: phosphatidyl-N-methylethanolamine methyltransferase (1-18:0, 2-18:3), endoplasmic reticulum membrane | phosphatidyl-N-methylethanolamine (1-18:0, 2-18:3) + S-adenosyl-L-methionine → phosphatidyl-N,N-dimethylethanolamine (1-18:0, 2-18:3) + H+ + S-adenosyl-L-homocysteine | endoplasmic reticulum membrane | - | RHTO_03783 | -
t_0437: phosphatidyl-N,N-dimethylethanolamine methyltransferase (1-18:0, 2-18:3), endoplasmic reticulum membrane | phosphatidyl-N,N-dimethylethanolamine (1-18:0, 2-18:3) + S-adenosyl-L-methionine → phosphatidylcholine (1-18:0, 2-18:3) + H+ + S-adenosyl-L-homocysteine | endoplasmic reticulum membrane | - | RHTO_03783 | -
t_0335: PC phospholipase B (1-18:0, 2-18:3), endoplasmic reticulum membrane | phosphatidylcholine (1-18:0, 2-18:3) + H2O → linolenate + H+ + 1-acylglycerophosphocholine (18:0) | endoplasmic reticulum membrane | - | RHTO_01001 | -
t_0370: PE methyltransferase (1-18:0, 2-18:2), endoplasmic reticulum membrane | phosphatidylethanolamine (1-18:0, 2-18:2) + S-adenosyl-L-methionine → phosphatidyl-N-methylethanolamine (1-18:0, 2-18:2) + H+ + S-adenosyl-L-homocysteine | endoplasmic reticulum membrane | - | RHTO_03783 | -
t_0442: phosphatidyl-N-methylethanolamine methyltransferase (1-18:0, 2-18:2), endoplasmic reticulum membrane | phosphatidyl-N-methylethanolamine (1-18:0, 2-18:2) + S-adenosyl-L-methionine → phosphatidyl-N,N-dimethylethanolamine (1-18:0, 2-18:2) + H+ + S-adenosyl-L-homocysteine | endoplasmic reticulum membrane | - | RHTO_03783 | -
t_0436: phosphatidyl-N,N-dimethylethanolamine methyltransferase (1-18:0, 2-18:2), endoplasmic reticulum membrane | phosphatidyl-N,N-dimethylethanolamine (1-18:0, 2-18:2) + S-adenosyl-L-methionine → phosphatidylcholine (1-18:0, 2-18:2) + H+ + S-adenosyl-L-homocysteine | endoplasmic reticulum membrane | - | RHTO_03783 | -
t_0334: PC phospholipase B (1-18:0, 2-18:2), endoplasmic reticulum membrane | phosphatidylcholine (1-18:0, 2-18:2) + H2O → linoleate + H+ + 1-acylglycerophosphocholine (18:0) | endoplasmic reticulum membrane | - | RHTO_01001 | -
t_0360: PE (1-18:0, 2-18:1) diacylglycerol (1-18:0, 2-18:1) acyltransferase, endoplasmic reticulum membrane | diglyceride (1-18:0, 2-18:1) + phosphatidylethanolamine (1-18:0, 2-18:1) → triglyceride (1-18:0, 2-18:1, 3-18:1) + 1-acylglycerophosphoethanolamine (18:0) | endoplasmic reticulum membrane | - | RHTO_01945 | -
t_0369: PE methyltransferase (1-18:0, 2-18:1), endoplasmic reticulum membrane | S-adenosyl-L-methionine + phosphatidylethanolamine (1-18:0, 2-18:1) → H+ + S-adenosyl-L-homocysteine + phosphatidyl-N-methylethanolamine (1-18:0, 2-18:1) | endoplasmic reticulum membrane | - | RHTO_03783 | -
t_0441: phosphatidyl-N-methylethanolamine methyltransferase (1-18:0, 2-18:1), endoplasmic reticulum membrane | S-adenosyl-L-methionine + phosphatidyl-N-methylethanolamine (1-18:0, 2-18:1) → H+ + S-adenosyl-L-homocysteine + phosphatidyl-N,N-dimethylethanolamine (1-18:0, 2-18:1) | endoplasmic reticulum membrane | - | RHTO_03783 | -
t_0435: phosphatidyl-N,N-dimethylethanolamine methyltransferase (1-18:0, 2-18:1), endoplasmic reticulum membrane | S-adenosyl-L-methionine + phosphatidyl-N,N-dimethylethanolamine (1-18:0, 2-18:1) → H+ + S-adenosyl-L-homocysteine + phosphatidylcholine (1-18:0, 2-18:1) | endoplasmic reticulum membrane | - | RHTO_03783 | -
t_0333: PC phospholipase B (1-18:0, 2-18:1), endoplasmic reticulum membrane | H2O + phosphatidylcholine (1-18:0, 2-18:1) → H+ + oleate + 1-acylglycerophosphocholine (18:0) | endoplasmic reticulum membrane | - | RHTO_01001 | -
t_0368: PE methyltransferase (1-16:0, 2-18:3), endoplasmic reticulum membrane | phosphatidylethanolamine (1-16:0, 2-18:3) + S-adenosyl-L-methionine → phosphatidyl-N-methylethanolamine (1-16:0, 2-18:3) + H+ + S-adenosyl-L-homocysteine | endoplasmic reticulum membrane | - | RHTO_03783 | -
t_0440: phosphatidyl-N-methylethanolamine methyltransferase (1-16:0, 2-18:3), endoplasmic reticulum membrane | phosphatidyl-N-methylethanolamine (1-16:0, 2-18:3) + S-adenosyl-L-methionine → phosphatidyl-N,N-dimethylethanolamine (1-16:0, 2-18:3) + H+ + S-adenosyl-L-homocysteine | endoplasmic reticulum membrane | - | RHTO_03783 | -
t_0434: phosphatidyl-N,N-dimethylethanolamine methyltransferase (1-16:0, 2-18:3), endoplasmic reticulum membrane | phosphatidyl-N,N-dimethylethanolamine (1-16:0, 2-18:3) + S-adenosyl-L-methionine → phosphatidylcholine (1-16:0, 2-18:3) + H+ + S-adenosyl-L-homocysteine | endoplasmic reticulum membrane | - | RHTO_03783 | -
t_0332: PC phospholipase B (1-16:0, 2-18:3), endoplasmic reticulum membrane | phosphatidylcholine (1-16:0, 2-18:3) + H2O → linolenate + H+ + 1-acylglycerophosphocholine (16:0) | endoplasmic reticulum membrane | - | RHTO_01001 | -
t_0367: PE methyltransferase (1-16:0, 2-18:2), endoplasmic reticulum membrane | phosphatidylethanolamine (1-16:0, 2-18:2) + S-adenosyl-L-methionine → phosphatidyl-N-methylethanolamine (1-16:0, 2-18:2) + H+ + S-adenosyl-L-homocysteine | endoplasmic reticulum membrane | - | RHTO_03783 | -
t_0439: phosphatidyl-N-methylethanolamine methyltransferase (1-16:0, 2-18:2), endoplasmic reticulum membrane | phosphatidyl-N-methylethanolamine (1-16:0, 2-18:2) + S-adenosyl-L-methionine → phosphatidyl-N,N-dimethylethanolamine (1-16:0, 2-18:2) + H+ + S-adenosyl-L-homocysteine | endoplasmic reticulum membrane | - | RHTO_03783 | -
t_0433: phosphatidyl-N,N-dimethylethanolamine methyltransferase (1-16:0, 2-18:2), endoplasmic reticulum membrane | phosphatidyl-N,N-dimethylethanolamine (1-16:0, 2-18:2) + S-adenosyl-L-methionine → phosphatidylcholine (1-16:0, 2-18:2) + H+ + S-adenosyl-L-homocysteine | endoplasmic reticulum membrane | - | RHTO_03783 | -
t_0366: PE methyltransferase (1-16:0, 2-18:1), endoplasmic reticulum membrane | S-adenosyl-L-methionine + phosphatidylethanolamine (1-16:0, 2-18:1) → H+ + S-adenosyl-L-homocysteine + phosphatidyl-N-methylethanolamine (1-16:0, 2-18:1) | endoplasmic reticulum membrane | - | RHTO_03783 | -
t_0438: phosphatidyl-N-methylethanolamine methyltransferase (1-16:0, 2-18:1), endoplasmic reticulum membrane | S-adenosyl-L-methionine + phosphatidyl-N-methylethanolamine (1-16:0, 2-18:1) → H+ + S-adenosyl-L-homocysteine + phosphatidyl-N,N-dimethylethanolamine (1-16:0, 2-18:1) | endoplasmic reticulum membrane | - | RHTO_03783 | -
t_0432: phosphatidyl-N,N-dimethylethanolamine methyltransferase (1-16:0, 2-18:1), endoplasmic reticulum membrane | S-adenosyl-L-methionine + phosphatidyl-N,N-dimethylethanolamine (1-16:0, 2-18:1) → H+ + S-adenosyl-L-homocysteine + phosphatidylcholine (1-16:0, 2-18:1) | endoplasmic reticulum membrane | - | RHTO_03783 | -
t_0330: PC phospholipase B (1-16:0, 2-18:1), endoplasmic reticulum membrane | H2O + phosphatidylcholine (1-16:0, 2-18:1) → H+ + oleate + 1-acylglycerophosphocholine (16:0) | endoplasmic reticulum membrane | - | RHTO_01001 | -
t_0086: 1-acyl-sn-glycerol-3-phosphate acyltransferase (1-18:0, 2-18:1), endoplasmic reticulum membrane | oleoyl-CoA + 1-acyl-sn-glycerol 3-phosphate (18:0) → CoA + phosphatidate (1-18:0, 2-18:1) | endoplasmic reticulum membrane | - | RHTO_05332 or RHTO_06718 | -
r_0127_reverse | CoA + ergosteryl oleate → oleoyl-CoA + ergosterol | endoplasmic reticulum membrane | - | RHTO_00726 | -
r_0128_reverse | CoA + fecosteryl oleate → oleoyl-CoA + fecosterol | endoplasmic reticulum membrane | - | RHTO_00726 | -
r_0129_reverse | CoA + lanosteryl oleate → oleoyl-CoA + lanosterol | endoplasmic reticulum membrane | - | RHTO_00726 | -
r_0130_reverse | CoA + zymosteryl oleate → oleoyl-CoA + zymosterol | endoplasmic reticulum membrane | - | RHTO_00726 | -
r_0131_reverse | CoA + episteryl palmitoleate → palmitoleoyl-CoA(4-) + episterol | endoplasmic reticulum membrane | - | RHTO_00726 | -
r_0132_reverse | CoA + ergosteryl palmitoleate → palmitoleoyl-CoA(4-) + ergosterol | endoplasmic reticulum membrane | - | RHTO_00726 | -
r_0133_reverse | CoA + fecosteryl palmitoleate → palmitoleoyl-CoA(4-) + fecosterol | endoplasmic reticulum membrane | - | RHTO_00726 | -
r_0134_reverse | CoA + lanosteryl palmitoleate → palmitoleoyl-CoA(4-) + lanosterol | endoplasmic reticulum membrane | - | RHTO_00726 | -
r_0135_reverse | CoA + zymosteryl palmitoleate → palmitoleoyl-CoA(4-) + zymosterol | endoplasmic reticulum membrane | - | RHTO_00726 | -
r_0137_reverse | 6-(alpha-D-glucosaminyl)-O-acyl-1-phosphatidyl-1D-myo-inositol + CoA → 6-(alpha-D-glucosaminyl)-1-phosphatidyl-1D-myo-inositol + palmitoyl-CoA | endoplasmic reticulum | - | RHTO_01266 | -
r_0518_reverse | 6-(alpha-D-glucosaminyl)-1-phosphatidyl-1D-myo-inositol + acetate + H+ → 6-(N-acetyl-alpha-D-glucosaminyl)-1-phosphatidyl-1D-myo-inositol + H2O | endoplasmic reticulum | - | RHTO_07749 | -
r_0146_reverse | 7,8-diaminononanoate + S-adenosyl-4-methylthio-2-oxobutanoate → 8-amino-7-oxononanoate + S-adenosyl-L-methionine | cytoplasm | - | RHTO_02358 | -
r_0150_reverse | ADP + GDP → AMP + GTP | mitochondrion | - | RHTO_02749 | -
r_0189_reverse | urea + ureidoglycolic acid → allantoate + H2O | cytoplasm | - | RHTO_08154 | -
r_0190_reverse | allantoate + H+ → allantoin + H2O | cytoplasm | - | RHTO_00639 | -
r_0204_reverse | 2 ADP + 2 H+ → H2O + P(1),P(4)-bis(5'-adenosyl) tetraphosphate | cytoplasm | - | RHTO_07257 | -
r_0218_reverse | L-glutamate + oxaloacetate → 2-oxoglutarate + L-aspartate | peroxisome | - | RHTO_00425 | -
r_0229_reverse | biotin + 2 H+ → dethiobiotin + polysulphur | cytoplasm | - | RHTO_00205 | -
r_0280_reverse | isocitrate → cis-aconitate + H2O | mitochondrion | - | RHTO_00539 or RHTO_08030 | -
r_0302_reverse | cis-aconitate + H2O → citrate | mitochondrion | - | RHTO_00539 or RHTO_08030 | -
r_0295_reverse | diphosphate + octadecaprenyl diphosphate → heptadecaprenyl diphosphate + isopentenyl diphosphate | lipid particle | - | RHTO_05050 | -
r_0294_reverse | diphosphate + heptadecaprenyl diphosphate → hexadecaprenyl diphosphate + isopentenyl diphosphate | lipid particle | - | RHTO_05050 | -
r_0319_reverse | dehydro-D-arabinono-1,4-lactone + hydrogen peroxide → D-arabinono-1,4-lactone + oxygen | cytoplasm | - | RHTO_01742 | -
r_0326_reverse | ammonium + dUMP → dCMP + H+ + H2O | cytoplasm | - | RHTO_00239 | -
r_4050: DNA pseudoreaction | 0.0023 dAMP + 0.0037 dCMP + 0.0037 dGMP + 0.0023 dTMP → DNA | cytoplasm | - | - | -
r_0330_reverse | ADP + dGDP → ATP + dGMP | cytoplasm | - | RHTO_00759 | -
r_0349_reverse | H+ + N-carbamoyl-L-aspartate → (S)-dihydroorotate + H2O | cytoplasm | - | RHTO_04690 | -
r_0356_reverse | 2,3-bisphospho-D-glyceric acid + H+ → 1,3-bisphospho-D-glycerate | cytoplasm | - | RHTO_07773 | -
r_0486_reverse | 1,3-bisphospho-D-glycerate + H+ + NADH → glyceraldehyde 3-phosphate + NAD + phosphate | cytoplasm | - | RHTO0S_19e00408g or RHTO_01292 or RHTO_03746 | -
r_0450_reverse | dihydroxyacetone phosphate + glyceraldehyde 3-phosphate → D-fructose 1,6-bisphosphate | cytoplasm | - | RHTO_03043 | -
r_1049_reverse | glyceraldehyde 3-phosphate + sedoheptulose 7-phosphate → D-xylulose 5-phosphate + ribose-5-phosphate | cytoplasm | - | RHTO_03248 or RHTO_03251 | -
r_0984_reverse | D-xylulose 5-phosphate → D-ribulose 5-phosphate | cytoplasm | - | RHTO_05984 | -
r_0907_reverse | ribose-5-phosphate → alpha-D-ribose 1-phosphate(2-) | cytoplasm | - | RHTO_01766 or RHTO_07820 | -
r_0949_reverse | alpha-D-ribose 1-phosphate(2-) + guanine → guanosine + phosphate | cytoplasm | - | RHTO_05997 | -
r_0951_reverse | alpha-D-ribose 1-phosphate(2-) + hypoxanthine → inosine + phosphate | cytoplasm | - | RHTO_05997 | -
y200010_reverse | alpha-D-ribose 1-phosphate(2-) + H+ + nicotinate → nicotinate D-ribonucleoside + phosphate | cytoplasm | - | RHTO_05997 | -
r_0982_reverse | ribose-5-phosphate → D-ribulose 5-phosphate | cytoplasm | - | RHTO_06311 | -
r_1050_reverse | D-fructose 6-phosphate + glyceraldehyde 3-phosphate → D-erythrose 4-phosphate + D-xylulose 5-phosphate | cytoplasm | - | RHTO_03248 or RHTO_03251 | -
r_0990_reverse | D-erythrose 4-phosphate + dihydroxyacetone phosphate → sedoheptulose 1,7-bisphosphate | cytoplasm | - | RHTO_03043 | -
r_1048_reverse | D-erythrose 4-phosphate + D-fructose 6-phosphate → glyceraldehyde 3-phosphate + sedoheptulose 7-phosphate | cytoplasm | - | RHTO_06955 | -
r_1054_reverse | glyceraldehyde 3-phosphate → dihydroxyacetone phosphate | cytoplasm | - | RHTO_01329 | -
r_0322_reverse | D-glyceraldehyde + dihydroxyacetone phosphate → D-fructose 1-phosphate | cytoplasm | - | RHTO_03043 | -
r_0366_reverse | H2O + phosphoenolpyruvate → 2-phospho-D-glyceric acid | cytoplasm | - | RHTO_00323 | -
r_0893_reverse | 2-phospho-D-glyceric acid → 3-phosphonato-D-glycerate(3-) | cytoplasm | - | RHTO_04793 or RHTO_07535 or RHTO_07773 | -
r_0892_reverse | 3-phosphonato-D-glycerate(3-) + ATP → 1,3-bisphospho-D-glycerate + ADP | cytoplasm | - | RHTO0S_30e00254g or RHTO_00033 | -
r_0447_reverse | 10-formyl-THF + ADP + phosphate → ATP + formate + THF | mitochondrion | - | RHTO_02988 | -
r_0455_reverse | FAD + succinate → FADH2 + fumarate | cytoplasm | - | RHTO_01560 | -
r_0152_reverse | AMP + fumarate → adenylo-succinate | cytoplasm | - | RHTO_00111 | -
r_0207_reverse | fumarate + L-arginine → (N(omega)-L-arginino)succinic acid | cytoplasm | - | RHTO_00558 | -
r_0208_reverse | (N(omega)-L-arginino)succinic acid + AMP + diphosphate + H+ → ATP + L-aspartate + L-citrulline | cytoplasm | - | RHTO_05147 | -
r_0467_reverse | D-fructose 6-phosphate → D-glucose 6-phosphate | cytoplasm | - | RHTO_04058 | -
r_0483_reverse | glutathione disulfide + 2 H2O → 2 glutathione + hydrogen peroxide | cytoplasm | - | RHTO_00225 or RHTO_07569 | -
r_4188: Glutathione-specific gamma-glutamylcyclotransferase (Gamma-GCG) (EC 4.3.2.-) | glutathione → L-cysteinylglycine + 5-oxo-L-proline | cytoplasm | 4.3.2.- | RHTO_01306 | -
r_4260_reverse | 2-oxoglutarate + L-cysteinylglycine → H2O + N-(4-oxoglutarate)-L-cysteinylglycine | cytoplasm | - | RHTO_04812 | -
r_4260: Deaminated glutathione amidase (dGSH amidase) (EC 3.5.1.-) (Nitrilase homolog 1) | H2O + N-(4-oxoglutarate)-L-cysteinylglycine → 2-oxoglutarate + L-cysteinylglycine | cytoplasm | 3.5.1.- | RHTO_04812 | -
r_0018_reverse | 2-oxoglutarate + L-2-aminoadipate → 2-oxoadipic acid + L-glutamate | cytoplasm | - | RHTO_07353 | -
r_0216_reverse | L-glutamate + oxaloacetate → 2-oxoglutarate + L-aspartate | cytoplasm | - | RHTO_00425 | -
r_1063_reverse | 2-oxoglutarate + L-tyrosine → 3-(4-hydroxyphenyl)pyruvate + L-glutamate | cytoplasm | - | RHTO_00143 or RHTO_07034 | -
r_0663_reverse | (S)-3-methyl-2-oxopentanoate + L-glutamate → 2-oxoglutarate + L-isoleucine | cytoplasm | - | RHTO_05760 | -
r_4336_reverse | 2-oxoglutarate + ammonium → H2O + 2-Oxoglutaramate | cytoplasm | - | RHTO_07050 | -
r_0699_reverse | 4-methyl-2-oxopentanoate + L-glutamate → 2-oxoglutarate + L-leucine | cytoplasm | - | RHTO_05760 | -
r_0851_reverse | keto-phenylpyruvate + L-glutamate → 2-oxoglutarate + L-phenylalanine | cytoplasm | - | RHTO_00143 or RHTO_07034 | -
r_1087_reverse | 3-methyl-2-oxobutanoate + L-glutamate → 2-oxoglutarate + L-valine | cytoplasm | - | RHTO_05760 | -
r_4211_reverse | H+ + 3 H2O + L-glutamate + phosphate + pyridoxal 5'-phosphate → glyceraldehyde 3-phosphate + L-glutamine + aldehydo-D-ribose 5-phosphate | cytoplasm | - | RHTO_04320 | -
r_4212_reverse | H+ + 3 H2O + L-glutamate + phosphate + pyridoxal 5'-phosphate → D-ribulose 5-phosphate + glyceraldehyde 3-phosphate + L-glutamine | cytoplasm | - | RHTO_04321 | -
r_4226_reverse | L-glutamate + pyruvate → 2-oxoglutarate + L-alanine | cytoplasm | - | RHTO_04103 | -
r_2112_reverse | L-alanine + kynurenic acid → L-kynurenine + pyruvate | cytoplasm | - | RHTO_07353 | -
r_2119_reverse | L-tyrosine + pyruvate → 3-(4-hydroxyphenyl)pyruvate + L-alanine | cytoplasm | - | RHTO_07034 | -
r_2117_reverse | keto-phenylpyruvate + L-alanine → L-phenylalanine + pyruvate | cytoplasm | - | RHTO_07034 | -
r_4184_reverse | 2 pyruvate → 4-hydroxy-4-methyl-2-oxoglutarate | cytoplasm | - | RHTO_03212 | -
y300065_reverse | hydroxypyruvate + L-alanine → L-serine + pyruvate | cytoplasm | - | RHTO_05191 | -
y300063_reverse | L-cysteinylglycine + L-glutamate → glutathione + H2O | cytoplasm | - | RHTO_06762 | -
r_0987_reverse | formate + glutathione + H+ → H2O + S-formylglutathione | cytoplasm | - | RHTO_04109 | -
r_0484_reverse | glutathione disulfide + 2 H2O → 2 glutathione + hydrogen peroxide | mitochondrion | - | RHTO_04201 | -
r_0523_reverse | 6-[6-(2-aminoethylphosphoryl)-alpha-mannosyl-(1->6)-2-(2-aminoethylphosphoryl)-alpha-mannosyl-(1->6)-alpha-2-(2-aminoethylphosphoryl)mannosyl-(1->4)-alpha-glucosaminyl]-O-acyl-1-phosphatidyl-1D-myo-inositol + diglyceride backbone → 6-O-{alpha-D-mannosyl-(1->2)-alpha-D-mannosyl-(1->6)-2-O-[(2-aminoethyl)phosphoryl]-alpha-D-mannosyl-(1->4)-alpha-D-glucosaminyl}-O-acyl-1-phosphatidyl-1D-myo-inositol + phosphatidylethanolamine backbone | endoplasmic reticulum | - | RHTO_04838 | -
r_0529_reverse | dADP + GDP → dATP + GMP | cytoplasm | - | RHTO_00759 | -
r_4266: Inosine triphosphate pyrophosphatase (ITPase) (Inosine triphosphatase) (EC 3.6.1.9) (Hydroxylaminopurine sensitivity protein 1) (Non-canonical purine NTP pyrophosphatase) (Non-standard purine NTP pyrophosphatase) (Nucleoside-triphosphate diphosphatase) (Nucleoside-triphosphate pyrophosphatase) (NTPase) | dATP + H2O → dAMP + diphosphate + H+ | cytoplasm | 3.6.1.9 | RHTO_07202 | -
r_4049: RNA pseudoreaction | 0.0342 AMP + 0.0613 CMP + 0.0523 GMP + 0.0324 UMP → RNA | cytoplasm | - | - | -
r_0542_reverse | homoisocitrate → but-1-ene-1,2,4-tricarboxylic acid + H2O | mitochondrion | - | RHTO_00539 or RHTO_05318 or RHTO_08030 | -
r_0027_reverse | but-1-ene-1,2,4-tricarboxylic acid + H2O → homocitrate | mitochondrion | - | RHTO_05318 | -
r_0570_reverse | H2O + IMP → phosphoribosyl-formamido-carboxamide | cytoplasm | - | RHTO_04819 | -
r_0664_reverse | (S)-3-methyl-2-oxopentanoate + L-glutamate → 2-oxoglutarate + L-isoleucine | mitochondrion | - | RHTO_08045 | -
r_4261_reverse | 2-oxoglutarate + L-cysteinylglycine → H2O + N-(4-oxoglutarate)-L-cysteinylglycine | mitochondrion | - | RHTO_04812 | -
r_4261: Deaminated glutathione amidase (dGSH amidase) (EC 3.5.1.-) (Nitrilase homolog 1) | H2O + N-(4-oxoglutarate)-L-cysteinylglycine → 2-oxoglutarate + L-cysteinylglycine | mitochondrion | 3.5.1.- | RHTO_04812 | -
r_0667_reverse | prenyl diphosphate(3-) → isopentenyl diphosphate | cytoplasm | - | RHTO_05138 | -
r_0668_reverse | ADP + itaconyl-CoA + phosphate → ATP + CoA + itaconate | mitochondrion | - | RHTO_05264 and RHTO_01205 | -
r_0672_reverse | erythro-4-hydroxy-L-glutamic acid + H+ + NADH → 1-pyrroline-3-hydroxy-5-carboxylic acid + 2 H2O + NAD | mitochondrion | - | RHTO_07378 | -
r_0673_reverse | erythro-4-hydroxy-L-glutamic acid + 2 H+ + NADH → H2O + L-4-hydroxyglutamic semialdehyde + NAD | mitochondrion | - | RHTO_07378 | -
r_0674_reverse | L-glutamate + pyruvate → 2-oxoglutarate + L-alanine | mitochondrion | - | RHTO_04103 | -
r_4173_reverse | L-alanine + (sulfur carrier)-SH → (sulfur carrier)-H + L-cysteine | mitochondrion | - | RHTO_01735 | -
r_4173: L-cysteine:sulfur-acceptor sulfurtransferase | (sulfur carrier)-H + L-cysteine → L-alanine + (sulfur carrier)-SH | mitochondrion | 2.8.1.7 | RHTO_01735 | -
r_0676_reverse | H+ + L-2-amino-3-oxobutanoate + NADPH → L-allothreonine + NADP(+) | cytoplasm | - | RHTO_06919 | -
r_0700_reverse | 4-methyl-2-oxopentanoate + L-glutamate → 2-oxoglutarate + L-leucine | mitochondrion | - | RHTO_08045 | -
r_0707_reverse | leukotriene B4 → H2O + leukotriene A4 | cytoplasm | - | RHTO_07641 | -
r_0703: leukotriene A4 hydrolase | H2O + leukotriene A4 → (5S,6S)-di-HETE | cytoplasm | 3.3.2.6 | RHTO_07641 | -
r_0703_reverse | (5S,6S)-di-HETE → H2O + leukotriene A4 | cytoplasm | - | RHTO_07641 | -
r_0705: leukotriene A4 hydrolase | H2O + leukotriene A4 → Delta(6)-trans,Delta(8)-cis-leukotriene B4 | cytoplasm | 3.3.2.6 | RHTO_07641 | -
r_0705_reverse | Delta(6)-trans,Delta(8)-cis-leukotriene B4 → H2O + leukotriene A4 | cytoplasm | - | RHTO_07641 | -
r_0708_reverse | leukotriene B4 → H2O + leukotriene A4 | nucleus | - | RHTO_07641 | -
r_0704: leukotriene A4 hydrolase | H2O + leukotriene A4 → (5S,6S)-di-HETE | nucleus | 3.3.2.6 | RHTO_07641 | -
r_0704_reverse | (5S,6S)-di-HETE → H2O + leukotriene A4 | nucleus | - | RHTO_07641 | -
r_0706: leukotriene A4 hydrolase | H2O + leukotriene A4 → Delta(6)-trans,Delta(8)-cis-leukotriene B4 | nucleus | 3.3.2.6 | RHTO_07641 | -
r_0706_reverse | Delta(6)-trans,Delta(8)-cis-leukotriene B4 → H2O + leukotriene A4 | nucleus | - | RHTO_07641 | -